One subsystem of SRR9205802.asm1 (Gibbons-Lab/2021_microbiome_course_data), a genome-scale metabolic model of an organism or community that the file does not name: 3 reactions and 1 gene.
The model file names no subsystems; reactions are grouped by the subsystem or pathway that their identifiers have in BiGG, VMH, KEGG or MetaCyc, so a group may be only a fragment of its pathway.

reaction | equation | compartment | EC | gene rule | PMID
Cysteine racemase | L-Cysteine <-> D-Cysteine | cytosol | - | k141_70_40 | -
Methionine racemase | L-Methionine <-> D-Methionine | cytosol | - | k141_70_40 | -
D Amino acid dehydrogenase  D met | FAD + H2O + D-Methionine -> 2-keto-4-methylthiobutyrate + FADH2 + Ammonium | cytosol | - | - | -

Subsystem: Alternate Carbon and Nitrogen source, D Amino acids Metabolism